# Biosynthesis of cofactors - Oleidesulfovibrio alaskensis (part 2 of 2)
KEGG pathway dde01240
Organism: Oleidesulfovibrio alaskensis (Prokaryotes > Bacteria > Thermodesulfobacteriota > Oleidesulfovibrio)
Derived from the reference map by orthology, which does not show that the pathway is active here.

## Cobalamin biosynthesis, aerobic, uroporphyrinogen III => precorrin 2 => cobyrinate a,c-diamide (module M00925, partly present)
Step 8: Precorrin 6Y => Precorrin 8X. 2 S-Adenosyl-L-methionine + Precorrin 6Y <=> 2 S-Adenosyl-L-homocysteine + Precorrin 8X + CO2 (R05149, EC 2.1.1.132). Catalysed by precorrin-6B C5,15-methyltransferase / cobalt-precorrin-6B C5,C15-methyltransferase: Dde_0803.
Step 9: Precorrin 8X <=> Hydrogenobyrinate (R05177, EC 5.4.99.61). Catalysed by precorrin-8X/cobalt-precorrin-8 methylmutase: Dde_0342.
Step 10: Hydrogenobyrinate => Hydrogenobyrinate a,c diamide. Hydrogenobyrinate + 2 L-Glutamine + 2 ATP + 2 H2O <=> Hydrogenobyrinate a,c diamide + 2 Orthophosphate + 2 L-Glutamate + 2 ADP (R05224, EC 6.3.5.9). Catalysed by cobyrinic acid a,c-diamide synthase: Dde_0343, Dde_0529.
Step 11: Hydrogenobyrinate a,c diamide => Cob(II)yrinate a,c diamide. Hydrogenobyrinate a,c diamide + Cobalt ion + ATP + H2O <=> Cob(II)yrinate a,c diamide + Orthophosphate + ADP + H+ (R05227, EC 6.6.1.2). Catalysed by cobaltochelatase CobS: Dde_2922, Dde_3433.

## Thiamine biosynthesis, prokaryotes, AIR (+ DXP/tyrosine) => TMP/TPP (module M00127, partly present)
Step 1: Sulfur-carrier protein => Adenylyl-[sulfur-carrier protein]. Sulfur-carrier protein + ATP <=> Adenylyl-[sulfur-carrier protein] + Diphosphate (R07459, EC 2.7.7.73). Catalysed by sulfur carrier protein ThiS adenylyltransferase: Dde_1557.
Step 2: Adenylyl-[sulfur-carrier protein] => Thiocarboxy-[sulfur-carrier protein]. Reaction R07461. No gene is listed for this step.
Step 3: New starting compound: L-Tyrosine => Iminoglycine. L-Tyrosine + S-Adenosyl-L-methionine + Reduced acceptor <=> Iminoglycine + 4-Cresol + 5'-Deoxyadenosine + L-Methionine + Acceptor (R10246, EC 4.1.99.19). Catalysed by 2-iminoacetate synthase: Dde_1148, Dde_1556, Dde_2278.
Step 4: 1-Deoxy-D-xylulose 5-phosphate + Iminoglycine + Thiocarboxy-[sulfur-carrier protein] => 2-[(2R,5Z)-2-Carboxy-4-methylthiazol-5(2H)-ylidene]ethyl phosphate. 1-Deoxy-D-xylulose 5-phosphate + Iminoglycine + Thiocarboxy-[sulfur-carrier protein] <=> 2-[(2R,5Z)-2-Carboxy-4-methylthiazol-5(2H)-ylidene]ethyl phosphate + Sulfur-carrier protein + 2 H2O (R10247, EC 2.8.1.10). Catalysed by thiazole synthase: Dde_1555.
Step 5: 2-[(2R,5Z)-2-Carboxy-4-methylthiazol-5(2H)-ylidene]ethyl phosphate => 2-(2-Carboxy-4-methylthiazol-5-yl)ethyl phosphate. Reaction R09977. No gene is listed for this step.
Step 6: New starting compound: Aminoimidazole ribotide => 4-Amino-2-methyl-5-(phosphooxymethyl)pyrimidine. Aminoimidazole ribotide + S-Adenosyl-L-methionine <=> 4-Amino-2-methyl-5-(phosphooxymethyl)pyrimidine + 5'-Deoxyadenosine + L-Methionine + Formate + CO (R03472, EC 4.1.99.17). Catalysed by phosphomethylpyrimidine synthase: Dde_1680.
Step 7: 4-Amino-2-methyl-5-(phosphooxymethyl)pyrimidine => 4-Amino-5-hydroxymethyl-2-methylpyrimidine diphosphate. ATP + 4-Amino-2-methyl-5-(phosphooxymethyl)pyrimidine <=> ADP + 4-Amino-5-hydroxymethyl-2-methylpyrimidine diphosphate (R04509, EC 2.7.4.7). Catalysed by hydroxymethylpyrimidine/phosphomethylpyrimidine kinase: Dde_2688.
Step 8: 4-Amino-5-hydroxymethyl-2-methylpyrimidine diphosphate + 2-(2-Carboxy-4-methylthiazol-5-yl)ethyl phosphate => Thiamin monophosphate. 4-Amino-5-hydroxymethyl-2-methylpyrimidine diphosphate + 2-(2-Carboxy-4-methylthiazol-5-yl)ethyl phosphate <=> Thiamin monophosphate + Diphosphate + CO2 (R10712, EC 2.5.1.3). Catalysed by thiamine-phosphate pyrophosphorylase: Dde_1379, Dde_1558.
Step 9: Thiamin monophosphate => Thiamin diphosphate. ATP + Thiamin monophosphate <=> ADP + Thiamin diphosphate (R00617, EC 2.7.4.16). Catalysed by thiamine-monophosphate kinase: Dde_3570.

## Siroheme biosynthesis, glutamyl-tRNA => siroheme (module M00846, partly present)
Step 1: L-Glutamyl-tRNA(Glu) => (S)-4-Amino-5-oxopentanoate. L-Glutamyl-tRNA(Glu) + NADPH + H+ <=> (S)-4-Amino-5-oxopentanoate + tRNA(Glu) + NADP+ (R04109, EC 1.2.1.70). Catalysed by glutamyl-tRNA reductase: Dde_2025.
Step 2: (S)-4-Amino-5-oxopentanoate => 5-Aminolevulinate. 5-Aminolevulinate <=> (S)-4-Amino-5-oxopentanoate (R02272, EC 5.4.3.8). Catalysed by glutamate-1-semialdehyde 2,1-aminomutase: Dde_3180.
Step 3: 5-Aminolevulinate => Porphobilinogen. 2 5-Aminolevulinate <=> Porphobilinogen + 2 H2O (R00036, EC 4.2.1.24). Catalysed by porphobilinogen synthase: Dde_2576.
Step 4: Porphobilinogen => Hydroxymethylbilane. 4 Porphobilinogen + H2O <=> Hydroxymethylbilane + 4 Ammonia (R00084, EC 2.5.1.61). Catalysed by hydroxymethylbilane synthase: Dde_2621.
Step 5: Hydroxymethylbilane => Uroporphyrinogen III. Hydroxymethylbilane <=> Uroporphyrinogen III + H2O (R03165, EC 4.2.1.75). Catalysed by uroporphyrinogen III methyltransferase / synthase: Dde_2837.
Step 6: Uroporphyrinogen III => Precorrin 2. Reaction R03194 (Dde_2837), as in step 1 of module M00924.
Step 7: Precorrin 2 => Sirohydrochlorin. Reaction R03947 (Dde_2023), as in step 2 of module M00924.
Step 8: Sirohydrochlorin => Siroheme. Reaction R02864. No gene is listed for this step.

## De novo pyrimidine biosynthesis, glutamine (+ PRPP) => UMP (module M00051, partly present)
Step 1: L-Glutamine => Carbamoyl phosphate. 2 ATP + L-Glutamine + HCO3- + H2O <=> 2 ADP + Orthophosphate + L-Glutamate + Carbamoyl phosphate (R00575, EC 6.3.5.5). Catalysed by carbamoyl-phosphate synthase large subunit: Dde_0333; carbamoyl-phosphate synthase small subunit: Dde_3646.
Step 2: Carbamoyl phosphate => N-Carbamoyl-L-aspartate. Carbamoyl phosphate + L-Aspartate <=> Orthophosphate + N-Carbamoyl-L-aspartate (R01397, EC 2.1.3.2). Catalysed by aspartate carbamoyltransferase catalytic subunit: Dde_2964.
Step 3: N-Carbamoyl-L-aspartate => (S)-Dihydroorotate. (S)-Dihydroorotate + H2O <=> N-Carbamoyl-L-aspartate (R01993, EC 3.5.2.3). Catalysed by dihydroorotase: Dde_2965.
Step 4: (S)-Dihydroorotate => Orotate. (S)-Dihydroorotate + NAD+ <=> Orotate + H+ + NADH (R01869, EC 1.3.1.14). Catalysed by dihydroorotate dehydrogenase electron transfer subunit: Dde_0057; dihydroorotate dehydrogenase (NAD+) catalytic subunit: Dde_0056.
Step 5: Orotate + 5-Phospho-alpha-D-ribose 1-diphosphate => Orotidine 5'-phosphate. Orotidine 5'-phosphate + Diphosphate <=> Orotate + 5-Phospho-alpha-D-ribose 1-diphosphate (R01870, EC 2.4.2.10). Catalysed by orotate phosphoribosyltransferase: Dde_3012.
Step 6: Orotidine 5'-phosphate => UMP. Orotidine 5'-phosphate <=> UMP + CO2 (R00965, EC 4.1.1.23). Catalysed by orotidine-5'-phosphate decarboxylase: Dde_2718.

## C1-unit interconversion, prokaryotes (module M00140, partly present)
Step 1: Tetrahydrofolate => 5,10-Methylenetetrahydrofolate. 5,10-Methylenetetrahydrofolate + Glycine + H2O <=> Tetrahydrofolate + L-Serine (R00945, EC 2.1.2.1). Catalysed by glycine hydroxymethyltransferase: Dde_2432.
Step 2: 5,10-Methylenetetrahydrofolate <=> 5,10-Methenyltetrahydrofolate. 5,10-Methylenetetrahydrofolate + NADP+ <=> 5,10-Methenyltetrahydrofolate + NADPH (R01220, EC 1.5.1.5). Catalysed by methylenetetrahydrofolate dehydrogenase (NADP+) / methenyltetrahydrofolate cyclohydrolase: Dde_0296.
Step 3: 5,10-Methenyltetrahydrofolate <=> 10-Formyltetrahydrofolate. 5,10-Methenyltetrahydrofolate + H2O <=> 10-Formyltetrahydrofolate + H+ (R01655, EC 3.5.4.9). Catalysed by methylenetetrahydrofolate dehydrogenase (NADP+) / methenyltetrahydrofolate cyclohydrolase: Dde_0296.
Step 4: 10-Formyltetrahydrofolate => Tetrahydrofolate. Reaction R00943. No gene is listed for this step.

## Pantothenate biosynthesis, valine/L-aspartate => pantothenate (module M00119, partly present)
Step 1: L-Valine <=> 3-Methyl-2-oxobutanoic acid. L-Valine + 2-Oxoglutarate <=> 3-Methyl-2-oxobutanoic acid + L-Glutamate (R01214, EC 2.6.1.42). Catalysed by branched-chain amino acid aminotransferase: Dde_0065, Dde_0255.
Step 2: 3-Methyl-2-oxobutanoic acid => 2-Dehydropantoate. 5,10-Methylenetetrahydrofolate + 3-Methyl-2-oxobutanoic acid + H2O <=> Tetrahydrofolate + 2-Dehydropantoate (R01226, EC 2.1.2.11). Catalysed by 3-methyl-2-oxobutanoate hydroxymethyltransferase: Dde_1500.
Step 3: 2-Dehydropantoate => (R)-Pantoate. Reaction R02472. No gene is listed for this step.
Step 4: New starting compound: L-Aspartate => beta-Alanine. Reaction R00489. No gene is listed for this step.
Step 5: (R)-Pantoate + beta-Alanine => Pantothenate. ATP + (R)-Pantoate + beta-Alanine <=> AMP + Diphosphate + Pantothenate (R02473, EC 6.3.2.1). Catalysed by pantoate--beta-alanine ligase: Dde_1498.

## Further reactions
- L-Glutamate => L-Glutamyl-tRNA(Glu). tRNA(Glu) + L-Glutamate + ATP <=> L-Glutamyl-tRNA(Glu) + Diphosphate + AMP (R05578, EC 6.1.1.17). Catalysed by glutamyl-tRNA synthetase: Dde_2004, Dde_2648.
- Demethylmenaquinol => Menaquinol. Demethylmenaquinol + S-Adenosyl-L-methionine <=> Menaquinol + S-Adenosyl-L-homocysteine (R09736, EC 2.1.1.163). Catalysed by demethylmenaquinone methyltransferase / 2-methoxy-6-polyprenyl-1,4-benzoquinol methylase: Dde_3185.
- 4-Hydroxybenzoate + all-trans-Polyprenyl diphosphate => 4-Hydroxy-3-polyprenylbenzoate. all-trans-Polyprenyl diphosphate + 4-Hydroxybenzoate <=> 4-Hydroxy-3-polyprenylbenzoate + Diphosphate (R05000, EC 2.5.1.39). Catalysed by 4-hydroxybenzoate polyprenyltransferase: Dde_1392.
- 4-Hydroxy-3-polyprenylbenzoate => 2-Polyprenylphenol. 2-Polyprenylphenol + CO2 <=> 4-Hydroxy-3-polyprenylbenzoate (R04985, EC 4.1.1.98). Catalysed by 4-hydroxy-3-polyprenylbenzoate decarboxylase: Dde_1323; flavin prenyltransferase: Dde_0150.
- 2-Methoxy-6-all-trans-polyprenyl-1,4-benzoquinol => 5-Methoxy-2-methyl-3-(all-trans-polyprenyl)benzene-1,4-diol. S-Adenosyl-L-methionine + 2-Methoxy-6-all-trans-polyprenyl-1,4-benzoquinol <=> S-Adenosyl-L-homocysteine + 5-Methoxy-2-methyl-3-(all-trans-polyprenyl)benzene-1,4-diol (R09737, EC 2.1.1.201). Catalysed by demethylmenaquinone methyltransferase / 2-methoxy-6-polyprenyl-1,4-benzoquinol methylase: Dde_3185.
- 6-(Hydroxymethyl)-7,8-dihydropterin => Dihydropteroate. 6-(Hydroxymethyl)-7,8-dihydropterin + 4-Aminobenzoate <=> Dihydropteroate + H2O (R03066, EC 2.5.1.15). Catalysed by dihydropteroate synthase: Dde_1514.
- 6-Hydroxymethyl-7,8-dihydropterin diphosphate => Dihydropteroate. 6-Hydroxymethyl-7,8-dihydropterin diphosphate + 4-Aminobenzoate <=> Diphosphate + Dihydropteroate (R03067, EC 2.5.1.15). Catalysed by dihydropteroate synthase: Dde_1514.
- Dihydropteroate => Dihydrofolate. ATP + Dihydropteroate + L-Glutamate <=> ADP + Orthophosphate + Dihydrofolate (R02237, EC 6.3.2.12, 6.3.2.17). Catalysed by dihydrofolate synthase / folylpolyglutamate synthase: Dde_3058.
- D-Glucose 1-phosphate => UDP-glucose. UTP + D-Glucose 1-phosphate <=> Diphosphate + UDP-glucose (R00289, EC 2.7.7.9). Catalysed by UTP--glucose-1-phosphate uridylyltransferase: Dde_1315, Dde_1518.
- UDP-glucose => UDP-glucuronate. UDP-glucose + H2O + 2 NAD+ <=> UDP-glucuronate + 2 NADH + 2 H+ (R00286, EC 1.1.1.22). Catalysed by UDPglucose 6-dehydrogenase: Dde_2042.
- O-Phospho-4-hydroxy-L-threonine => 2-Amino-3-oxo-4-phosphonooxybutyrate. O-Phospho-4-hydroxy-L-threonine + NAD+ <=> 2-Amino-3-oxo-4-phosphonooxybutyrate + NADH + H+ (R05681, EC 1.1.1.262). Catalysed by 4-hydroxythreonine-4-phosphate dehydrogenase: Dde_2283.
- 2-Amino-3-oxo-4-phosphonooxybutyrate => 3-Amino-2-oxopropyl phosphate. 2-Amino-3-oxo-4-phosphonooxybutyrate <=> 3-Amino-2-oxopropyl phosphate + CO2 (R07406, EC 1.1.1.262). Catalysed by 4-hydroxythreonine-4-phosphate dehydrogenase: Dde_2283.
- 3-Amino-2-oxopropyl phosphate => Pyridoxine phosphate. 3-Amino-2-oxopropyl phosphate + 1-Deoxy-D-xylulose 5-phosphate <=> Pyridoxine phosphate + Orthophosphate + 2 H2O (R05838, EC 2.6.99.2). Catalysed by pyridoxine 5-phosphate synthase: Dde_2043.
- D-4'-Phosphopantothenate => (R)-4'-Phosphopantothenoyl-L-cysteine. CTP + D-4'-Phosphopantothenate + L-Cysteine <=> CMP + Diphosphate + (R)-4'-Phosphopantothenoyl-L-cysteine (R04231, EC 6.3.2.5). Catalysed by phosphopantothenoylcysteine decarboxylase / phosphopantothenate---cysteine ligase: Dde_0039.
- (R)-4'-Phosphopantothenoyl-L-cysteine => Pantetheine 4'-phosphate. (R)-4'-Phosphopantothenoyl-L-cysteine <=> Pantetheine 4'-phosphate + CO2 (R03269, EC 4.1.1.36). Catalysed by phosphopantothenoylcysteine decarboxylase / phosphopantothenate---cysteine ligase: Dde_0039.
- Pantetheine 4'-phosphate => Dephospho-CoA. ATP + Pantetheine 4'-phosphate <=> Diphosphate + Dephospho-CoA (R03035, EC 2.7.7.3). Catalysed by pantetheine-phosphate adenylyltransferase: Dde_1783.
- Thiamin monophosphate => Thiamine. Thiamin monophosphate + H2O <=> Thiamine + Orthophosphate (R02135, EC 3.1.3.1). Catalysed by alkaline phosphatase: Dde_1216.
- Pantothenate => D-4'-Phosphopantothenate. ATP + Pantothenate <=> ADP + D-4'-Phosphopantothenate (R03018, EC 2.7.1.33). Catalysed by type III pantothenate kinase: Dde_0294.
- GTP => (8S)-3',8-Cyclo-7,8-dihydroguanosine 5'-triphosphate. GTP + S-Adenosyl-L-methionine + Reduced acceptor <=> (8S)-3',8-Cyclo-7,8-dihydroguanosine 5'-triphosphate + 5'-Deoxyadenosine + L-Methionine + Acceptor (R09394, EC 4.1.99.22). Catalysed by GTP 3',8-cyclase: Dde_0709.
- (8S)-3',8-Cyclo-7,8-dihydroguanosine 5'-triphosphate => Precursor Z. (8S)-3',8-Cyclo-7,8-dihydroguanosine 5'-triphosphate + H2O <=> Precursor Z + Diphosphate (R11372, EC 4.6.1.17). Catalysed by cyclic pyranopterin monophosphate synthase: Dde_0249.
- Adenylated molybdopterin => Molybdoenzyme molybdenum cofactor. Adenylated molybdopterin + Molybdate <=> Molybdoenzyme molybdenum cofactor + AMP + H2O (R09735, EC 2.10.1.1). Catalysed by molybdopterin molybdotransferase: Dde_0230, Dde_3228.
- 3-Aminopropanal => beta-Alanine. 3-Aminopropanal + NAD+ + H2O <=> beta-Alanine + NADH + H+ (R00904, EC 1.2.1.3). Catalysed by aldehyde dehydrogenase (NAD+): Dde_3121.
- 8-Amino-7-(carboxyamino)nonanoate => Dethiobiotin. 8-Amino-7-(carboxyamino)nonanoate + ATP <=> Dethiobiotin + ADP + Orthophosphate (R12934, EC 6.3.3.3). Catalysed by dethiobiotin synthetase: Dde_2663.
- 7,8-Dihydroneopterin 3'-triphosphate => 7,8-Dihydroneopterin. 7,8-Dihydroneopterin 3'-triphosphate + 3 H2O <=> 7,8-Dihydroneopterin + 3 Orthophosphate (R04620, EC 3.1.3.1). Catalysed by alkaline phosphatase: Dde_1216.
- Chorismate => 4-Amino-4-deoxychorismate. Chorismate + L-Glutamine <=> 4-Amino-4-deoxychorismate + L-Glutamate (R01716, EC 2.6.1.85). Catalysed by para-aminobenzoate synthetase component II: Dde_3617; para-aminobenzoate synthetase component I: Dde_3618.
- 4-Amino-4-deoxychorismate => 4-Aminobenzoate. 4-Amino-4-deoxychorismate <=> 4-Aminobenzoate + Pyruvate (R05553, EC 4.1.3.38). Catalysed by 4-amino-4-deoxychorismate lyase: Dde_3619.
- Heme => Heme O. Heme + H2O + trans,trans-Farnesyl diphosphate <=> Heme O + Diphosphate (R07411, EC 2.5.1.141). Catalysed by heme o synthase: Dde_1827.
- GTP => 7,8-Dihydroneopterin 3'-triphosphate. GTP + H2O <=> 7,8-Dihydroneopterin 3'-triphosphate + Formate (R00424, EC 3.5.4.16). Catalysed by GTP cyclohydrolase IB: Dde_2957.
- 7,8-Dihydroneopterin 3'-triphosphate => 6-Pyruvoyltetrahydropterin. 7,8-Dihydroneopterin 3'-triphosphate <=> 6-Pyruvoyltetrahydropterin + Triphosphate (R04286, EC 4.2.3.12). Catalysed by 6-pyruvoyltetrahydropterin/6-carboxytetrahydropterin synthase: Dde_2197.
- 4-Methyl-5-(2-phosphooxyethyl)thiazole + 4-Amino-5-hydroxymethyl-2-methylpyrimidine diphosphate => Thiamin monophosphate. 4-Amino-5-hydroxymethyl-2-methylpyrimidine diphosphate + 4-Methyl-5-(2-phosphooxyethyl)thiazole <=> Diphosphate + Thiamin monophosphate (R03223, EC 2.5.1.3). Catalysed by thiamine-phosphate pyrophosphorylase: Dde_1379, Dde_1558.
- NAD+ => NADP+. ATP + NAD+ <=> ADP + NADP+ (R00104, EC 2.7.1.23). Catalysed by NAD+ kinase: Dde_2618.
- 6-Hydroxymethyl-7,8-dihydropterin diphosphate => N-[(7,8-Dihydropterin-6-yl)methyl]-4-(beta-D-ribofuranosyl)aniline 5'-phosphate. 6-Hydroxymethyl-7,8-dihydropterin diphosphate + 4-(beta-D-Ribofuranosyl)aniline 5'-phosphate <=> N-[(7,8-Dihydropterin-6-yl)methyl]-4-(beta-D-ribofuranosyl)aniline 5'-phosphate + Diphosphate (R10339, EC 2.5.1.105). Catalysed by 7,8-dihydropterin-6-yl-methyl-4-(beta-D-ribofuranosyl)aminobenzene 5'-phosphate synthase: Dde_1616.
- Tetrahydrofolate <=> THF-L-glutamate. ATP + Tetrahydrofolate + L-Glutamate <=> ADP + Orthophosphate + THF-L-glutamate (R00942, EC 6.3.2.17). Catalysed by dihydrofolate synthase / folylpolyglutamate synthase: Dde_3058.
- UDP-glucuronate <=> UDP-D-galacturonate (R01385, EC 5.1.3.6). Catalysed by UDP-glucuronate 4-epimerase: Dde_0033.
- 4-Amino-5-hydroxymethyl-2-methylpyrimidine => 4-Amino-2-methyl-5-(phosphooxymethyl)pyrimidine. ATP + 4-Amino-5-hydroxymethyl-2-methylpyrimidine <=> ADP + 4-Amino-2-methyl-5-(phosphooxymethyl)pyrimidine (R03471, EC 2.7.1.49). Catalysed by hydroxymethylpyrimidine/phosphomethylpyrimidine kinase: Dde_2688.
- 5-(2-Hydroxyethyl)-4-methylthiazole => 4-Methyl-5-(2-phosphooxyethyl)thiazole. ATP + 5-(2-Hydroxyethyl)-4-methylthiazole <=> ADP + 4-Methyl-5-(2-phosphooxyethyl)thiazole (R04448, EC 2.7.1.50). Catalysed by hydroxyethylthiazole kinase: Dde_1378.
- Enzyme N6-(dihydrolipoyl)lysine <=> Enzyme N6-(lipoyl)lysine. Enzyme N6-(dihydrolipoyl)lysine + NAD+ <=> Enzyme N6-(lipoyl)lysine + NADH + H+ (R07618, EC 1.8.1.4). Catalysed by dihydrolipoyl dehydrogenase: Dde_1690.
- Pyridoxal <=> Pyridoxal phosphate. ATP + Pyridoxal <=> ADP + Pyridoxal phosphate (R00174, EC 2.7.1.35). Catalysed by pyridoxine kinase: Dde_2742.
- L-Methionine => S-Adenosyl-L-methionine. Orthophosphate + Diphosphate + S-Adenosyl-L-methionine <=> ATP + L-Methionine + H2O (R00177, EC 2.5.1.6). Catalysed by S-adenosylmethionine synthetase: Dde_1496.
- Cob(I)alamin => Cobamide coenzyme. ATP + Cob(I)alamin <=> Triphosphate + Cobamide coenzyme (R01492, EC 2.5.1.17). Catalysed by cob(I)alamin adenosyltransferase: Dde_1669.
- Pyridoxine <=> Pyridoxine phosphate. ATP + Pyridoxine <=> ADP + Pyridoxine phosphate (R01909, EC 2.7.1.35). Catalysed by pyridoxine kinase: Dde_2742.
- L-Cysteine => [Enzyme]-S-sulfanylcysteine. [Enzyme]-cysteine + L-Cysteine <=> [Enzyme]-S-sulfanylcysteine + L-Alanine (R07460, EC 2.8.1.7). Catalysed by cysteine desulfurase: Dde_3079.
- THF-polyglutamate <=> THF-polyglutamate. ATP + THF-polyglutamate(n) + L-Glutamate <=> ADP + Orthophosphate + THF-polyglutamate(n+1) (R04241, EC 6.3.2.17). Catalysed by dihydrofolate synthase / folylpolyglutamate synthase: Dde_3058.

## Other genes on the map
- Dde_1969: 2-amino-4-hydroxy-6-hydroxymethyldihydropteridine pyrophosphokinase [K00950; EC 2.7.6.3]

## Modules complete in this genome
- Adenine ribonucleotide biosynthesis, IMP => ADP,ATP (M00049)
- Pyrimidine ribonucleotide biosynthesis, UMP => UDP/UTP,CDP/CTP (M00052)
- NAD biosynthesis, aspartate => quinolinate => NAD (M00115)
- Biotin biosynthesis, pimeloyl-ACP/CoA => biotin (M00123)
- Heme biosynthesis, archaea, siroheme => heme (M00847)
- Lipoic acid biosynthesis, plants and bacteria, octanoyl-ACP => dihydrolipoyl-E2/H (M00881)
- Menaquinone biosynthesis, futalosine pathway (M00930)
